sucrose degradation II (sucrose synthase) in an organism or community that the file does not name
Subsystem of SRR22360836_bin.1 (ParkinsonLab/Chicken_microbiome), a genome-scale metabolic model of an organism or community that the file does not name. It holds 4 reactions and 1 gene.

1. D-glucose-6-phosphate aldose-ketose-isomerase, EC 5.3.1.9
   D-glucose-6-phosphate ⇌ D-fructose-6-phosphate  (cytosol)
   Genes: k141_91574_9779_11080

2. beta-D-Glucose 6-phosphate ketol-isomerase, EC 5.3.1.9
   beta-D-Glucose 6-phosphate ⇌ D-fructose-6-phosphate  (cytosol)
   Genes: k141_91574_9779_11080

3. alpha-D-Glucose 6-phosphate ketol-isomerase, EC 5.3.1.9
   D-glucose-6-phosphate ⇌ beta-D-Glucose 6-phosphate  (cytosol)
   Genes: k141_91574_9779_11080

4. alpha-D-Glucose 6-phosphate ketol-isomerase, EC 5.3.1.9
   6-O-phosphonato-alpha-D-glucopyranose ⇌ 6-O-phosphonato-beta-D-fructofuranose  (cytosol)
   Genes: k141_91574_9779_11080